Carbon metabolism - Purpureocillium takamizusanense
KEGG pathway ptkz01200
Organism: Purpureocillium takamizusanense (Eukaryotes > Fungi > Ascomycetes > Sordariomycetes)
Derived from the reference map by orthology, which does not show that the pathway is active here.
Class: Pathway map

Carbon metabolism is the most basic aspect of life. This map presents an overall view of central carbon metabolism, where the number of carbons is shown for each compound denoted by a circle, excluding a cofactor (CoA, CoM, THF, or THMPT) that is replaced by an asterisk. The map contains carbon utilization pathways of glycolysis (map00010), pentose phosphate pathway (map00030), and citrate cycle (map00020), and six known carbon fixation pathways (map00710 and map00720) as well as some pathways of methane metabolism (map00680). The six carbon fixation pathways are: (1) reductive pentose phosphate cycle (Calvin cycle) in plants and cyanobacteria that perform oxygenic photosynthesis, (2) reductive citrate cycle in photosynthetic green sulfur bacteria and some chemolithoautotrophs, (3) 3-hydroxypropionate bi-cycle in photosynthetic green nonsulfur bacteria, two variants of 4-hydroxybutyrate pathways in Crenarchaeota called (4) hydroxypropionate-hydroxybutyrate cycle and (5) dicarboxylate-hydroxybutyrate cycle, and (6) reductive acetyl-CoA pathway in methanogenic bacteria.

[Pentose phosphate pathway (Pentose phosphate cycle) (module M00004, complete in this genome)]
1) beta-D-Glucose 6-phosphate => D-Glucono-1,5-lactone 6-phosphate. beta-D-Glucose 6-phosphate + NADP+ <=> D-Glucono-1,5-lactone 6-phosphate + NADPH + H+ (R02736, EC 1.1.1.363, 1.1.1.49). Catalysed by glucose-6-phosphate 1-dehydrogenase: ZWF1 (JDV02_001731). Alternatively: beta-D-Glucose 6-phosphate + NAD+ <=> D-Glucono-1,5-lactone 6-phosphate + NADH + H+ (R10907, EC 1.1.1.363). Catalysed by glucose-6-phosphate 1-dehydrogenase: ZWF1.
2) D-Glucono-1,5-lactone 6-phosphate => 6-Phospho-D-gluconate. D-Glucono-1,5-lactone 6-phosphate + H2O <=> 6-Phospho-D-gluconate (R02035, EC 3.1.1.31). Catalysed by 6-phosphogluconolactonase: SOL1 (JDV02_000966).
3) 6-Phospho-D-gluconate => D-Ribulose 5-phosphate. 6-Phospho-D-gluconate + NADP+ <=> D-Ribulose 5-phosphate + CO2 + NADPH + H+ (R01528, EC 1.1.1.44). Catalysed by 6-phosphogluconate dehydrogenase: GND1 (JDV02_007011). Alternatively: 6-Phospho-D-gluconate + NAD+ <=> D-Ribulose 5-phosphate + CO2 + NADH + H+ (R10221, EC 1.1.1.343). Catalysed by 6-phosphogluconate dehydrogenase: GND1.
4) D-Ribulose 5-phosphate <=> D-Xylulose 5-phosphate (R01529, EC 5.1.3.1). Catalysed by ribulose-phosphate 3-epimerase: RPE1 (JDV02_007159).
5) From the product of step 3: D-Ribulose 5-phosphate <=> D-Ribose 5-phosphate. D-Ribose 5-phosphate <=> D-Ribulose 5-phosphate (R01056, EC 5.3.1.6). Catalysed by ribose 5-phosphate isomerase A: RKI1 (JDV02_006506); ribose 5-phosphate isomerase B: DERI1 (JDV02_002357).
6) D-Ribose 5-phosphate + D-Xylulose 5-phosphate <=> Sedoheptulose 7-phosphate + D-Glyceraldehyde 3-phosphate. Sedoheptulose 7-phosphate + D-Glyceraldehyde 3-phosphate <=> D-Ribose 5-phosphate + D-Xylulose 5-phosphate (R01641, EC 2.2.1.1). Catalysed by transketolase: TKL1 (JDV02_002314).
7) Sedoheptulose 7-phosphate + D-Glyceraldehyde 3-phosphate <=> D-Erythrose 4-phosphate + D-Fructose 6-phosphate (R08575, EC 2.2.1.2). Catalysed by transaldolase: JDV02_002171, TAL1 (JDV02_009802).
8) D-Erythrose 4-phosphate + D-Xylulose 5-phosphate <=> D-Fructose 6-phosphate + D-Glyceraldehyde 3-phosphate. D-Fructose 6-phosphate + D-Glyceraldehyde 3-phosphate <=> D-Erythrose 4-phosphate + D-Xylulose 5-phosphate (R01067, EC 2.2.1.1). Catalysed by transketolase: TKL1.
9) D-Fructose 6-phosphate <=> alpha-D-Glucose 6-phosphate. alpha-D-Glucose 6-phosphate <=> D-Fructose 6-phosphate (R13199, EC 5.3.1.9). Catalysed by glucose-6-phosphate isomerase: PGI1 (JDV02_003272).
10) alpha-D-Glucose 6-phosphate <=> beta-D-Glucose 6-phosphate (R02739, EC 5.3.1.9). Catalysed by glucose-6-phosphate isomerase: PGI1.

[Glycolysis (Embden-Meyerhof pathway), glucose => pyruvate (module M00001, complete in this genome)]
1) alpha-D-Glucose => alpha-D-Glucose 6-phosphate. ATP + alpha-D-Glucose <=> ADP + alpha-D-Glucose 6-phosphate (R01786, EC 2.7.1.1). Catalysed by hexokinase: hxk1 (JDV02_001440), JDV02_008168, NAG5 (JDV02_008477), GLK1 (JDV02_009836).
2) alpha-D-Glucose 6-phosphate <=> D-Fructose 6-phosphate. Reaction R13199 (PGI1), as in step 9 of module M00004.
3) D-Fructose 6-phosphate => D-Fructose 1,6-bisphosphate. ATP + D-Fructose 6-phosphate <=> ADP + D-Fructose 1,6-bisphosphate (R00756, EC 2.7.1.11). Catalysed by 6-phosphofructokinase 1: PFK1 (JDV02_000502).
4) D-Fructose 1,6-bisphosphate <=> Glycerone phosphate + D-Glyceraldehyde 3-phosphate (R01068, EC 4.1.2.13). Catalysed by fructose-bisphosphate aldolase, class II: FBA1 (JDV02_005424).
5) Glycerone phosphate <=> D-Glyceraldehyde 3-phosphate. D-Glyceraldehyde 3-phosphate <=> Glycerone phosphate (R01015, EC 5.3.1.1). Catalysed by triosephosphate isomerase (TIM): TPI1 (JDV02_000741), JDV02_002358.
6) D-Glyceraldehyde 3-phosphate <=> 3-Phospho-D-glyceroyl phosphate. D-Glyceraldehyde 3-phosphate + Orthophosphate + NAD+ <=> 3-Phospho-D-glyceroyl phosphate + NADH + H+ (R01061, EC 1.2.1.12). Catalysed by glyceraldehyde 3-phosphate dehydrogenase (phosphorylating): GPD1_2 (JDV02_006188).
7) 3-Phospho-D-glyceroyl phosphate <=> 3-Phospho-D-glycerate. ATP + 3-Phospho-D-glycerate <=> ADP + 3-Phospho-D-glyceroyl phosphate (R01512, EC 2.7.2.3). Catalysed by phosphoglycerate kinase: PGK1 (JDV02_009543).
8) 3-Phospho-D-glycerate <=> 2-Phospho-D-glycerate. 2-Phospho-D-glycerate <=> 3-Phospho-D-glycerate (R01518, EC 5.4.2.12). Catalysed by 2,3-bisphosphoglycerate-independent phosphoglycerate mutase: JDV02_003855.
9) 2-Phospho-D-glycerate <=> Phosphoenolpyruvate. 2-Phospho-D-glycerate <=> Phosphoenolpyruvate + H2O (R00658, EC 4.2.1.11). Catalysed by enolase 1/2/3: ENO1 (JDV02_001804).
10) Phosphoenolpyruvate => Pyruvate. ATP + Pyruvate <=> ADP + Phosphoenolpyruvate (R00200, EC 2.7.1.40). Catalysed by pyruvate kinase: PYK1 (JDV02_010534).

[Citrate cycle (TCA cycle, Krebs cycle) (module M00009, complete in this genome)]
1) Acetyl-CoA + Oxaloacetate <=> Citrate. Citrate + CoA <=> Acetyl-CoA + H2O + Oxaloacetate (R00351, EC 2.3.3.1, 2.3.3.5). Catalysed by citrate synthase: CIT3 (JDV02_000309), CIT1 (JDV02_006438).
2) Citrate => Isocitrate. Citrate <=> cis-Aconitate + H2O (R01325, EC 4.2.1.3). Catalysed by aconitate hydratase: ACO1 (JDV02_003654). Then: Isocitrate <=> cis-Aconitate + H2O (R01900, EC 4.2.1.3). Catalysed by aconitate hydratase: ACO1. Alternatively: Citrate <=> Isocitrate (R01324, EC 4.2.1.3). Catalysed by aconitate hydratase: ACO1.
3) Isocitrate => 2-Oxoglutarate. Isocitrate + NADP+ <=> Oxalosuccinate + NADPH + H+ (R01899, EC 1.1.1.42). Catalysed by isocitrate dehydrogenase: IDP2 (JDV02_007208). Then: Oxalosuccinate <=> 2-Oxoglutarate + CO2 (R00268, EC 1.1.1.42). Catalysed by isocitrate dehydrogenase: IDP2. Alternatively: Isocitrate + NADP+ <=> 2-Oxoglutarate + CO2 + NADPH + H+ (R00267, EC 1.1.1.42). Catalysed by isocitrate dehydrogenase: IDP2. Alternatively: Isocitrate + NAD+ <=> 2-Oxoglutarate + CO2 + NADH + H+ (R00709, EC 1.1.1.41). Catalysed by isocitrate dehydrogenase (NAD+): IDH1 (JDV02_003384), IDH2 (JDV02_007847).
4) 2-Oxoglutarate + Enzyme N6-(lipoyl)lysine => [Dihydrolipoyllysine-residue succinyltransferase] S-succinyldihydrolipoyllysine. 2-Oxoglutarate + Thiamin diphosphate <=> 3-Carboxy-1-hydroxypropyl-ThPP + CO2 (R00621, EC 1.2.4.2). Catalysed by 2-oxoglutarate dehydrogenase E1 component: KGD1 (JDV02_002673), JDV02_009508. Then: 3-Carboxy-1-hydroxypropyl-ThPP + Enzyme N6-(lipoyl)lysine <=> [Dihydrolipoyllysine-residue succinyltransferase] S-succinyldihydrolipoyllysine + Thiamin diphosphate (R03316, EC 1.2.4.2). Catalysed by 2-oxoglutarate dehydrogenase E1 component: KGD1, JDV02_009508. Alternatively: 2-Oxoglutarate + Enzyme N6-(lipoyl)lysine <=> [Dihydrolipoyllysine-residue succinyltransferase] S-succinyldihydrolipoyllysine + CO2 (R01700, EC 1.2.4.2). Catalysed by 2-oxoglutarate dehydrogenase E1 component: KGD1, JDV02_009508.
5) [Dihydrolipoyllysine-residue succinyltransferase] S-succinyldihydrolipoyllysine => Succinyl-CoA + Enzyme N6-(dihydrolipoyl)lysine. Succinyl-CoA + Enzyme N6-(dihydrolipoyl)lysine <=> CoA + [Dihydrolipoyllysine-residue succinyltransferase] S-succinyldihydrolipoyllysine (R02570, EC 2.3.1.61). Catalysed by 2-oxoglutarate dehydrogenase E2 component (dihydrolipoamide succinyltransferase): KGD2 (JDV02_003671), JDV02_009509.
6) Enzyme N6-(dihydrolipoyl)lysine => Enzyme N6-(lipoyl)lysine. Enzyme N6-(dihydrolipoyl)lysine + NAD+ <=> Enzyme N6-(lipoyl)lysine + NADH + H+ (R07618, EC 1.8.1.4). Catalysed by dihydrolipoyl dehydrogenase: LPD1 (JDV02_003690).
7) Succinyl-CoA <=> Succinate. GTP + Succinate + CoA <=> GDP + Orthophosphate + Succinyl-CoA (R00432, EC 6.2.1.4). Catalysed by succinyl-CoA synthetase alpha subunit: LSC1 (JDV02_004228), JDV02_010740; succinyl-CoA synthetase beta subunit: JDV02_003037, LSC2 (JDV02_005938). Alternatively: ITP + Succinate + CoA <=> IDP + Orthophosphate + Succinyl-CoA (R00727, EC 6.2.1.4). Catalysed by succinyl-CoA synthetase alpha subunit: LSC1, JDV02_010740; succinyl-CoA synthetase beta subunit: JDV02_003037, LSC2.
8) Succinate <=> Fumarate. Quinone + Succinate <=> Hydroquinone + Fumarate (R02164, EC 1.3.5.1). Catalysed by succinate dehydrogenase (ubiquinone) flavoprotein subunit: SDH1 (JDV02_001148); succinate dehydrogenase (ubiquinone) iron-sulfur subunit: SDH2 (JDV02_010784); succinate dehydrogenase (ubiquinone) cytochrome b560 subunit: SDH3 (JDV02_005776); succinate dehydrogenase (ubiquinone) membrane anchor subunit: SDH4 (JDV02_009193).
9) Fumarate <=> (S)-Malate. (S)-Malate <=> Fumarate + H2O (R01082, EC 4.2.1.2). Catalysed by fumarate hydratase, class II: FUM1 (JDV02_009961).
10) (S)-Malate <=> Oxaloacetate. (S)-Malate + NAD+ <=> Oxaloacetate + NADH + H+ (R00342, EC 1.1.1.37). Catalysed by malate dehydrogenase: MDH1 (JDV02_002374), JDV02_002732.

[Formaldehyde assimilation, xylulose monophosphate pathway (module M00344, complete in this genome)]
1) Formaldehyde => Glycerone. D-Xylulose 5-phosphate + Formaldehyde <=> D-Glyceraldehyde 3-phosphate + Glycerone (R01440, EC 2.2.1.3). Catalysed by dihydroxyacetone synthase: JDV02_004704, JDV02_005468.
2) Glycerone => Glycerone phosphate. ATP + Glycerone <=> ADP + Glycerone phosphate (R01011, EC 2.7.1.29). Catalysed by triose/dihydroxyacetone kinase / FAD-AMP lyase (cyclizing): JDV02_002356, dak1 (JDV02_005068), JDV02_009403.
3) Glycerone phosphate <=> D-Fructose 1,6-bisphosphate. Reaction R01068 (FBA1), as in step 4 of module M00001.
4) D-Fructose 1,6-bisphosphate => D-Fructose 6-phosphate. D-Fructose 1,6-bisphosphate + H2O <=> D-Fructose 6-phosphate + Orthophosphate (R00762, EC 3.1.3.11). Catalysed by fructose-1,6-bisphosphatase I: FBP1 (JDV02_004450).

[Glyoxylate cycle (module M00012, complete in this genome)]
1) Acetyl-CoA + Oxaloacetate <=> Citrate. Reaction R00351 (CIT3, CIT1), as in step 1 of module M00009.
2) Citrate => cis-Aconitate. Reaction R01325 (ACO1), as in step 2 of module M00009.
3) cis-Aconitate => Isocitrate. Reaction R01900 (ACO1), as in step 2 of module M00009.
4) Isocitrate => Glyoxylate. Isocitrate <=> Succinate + Glyoxylate (R00479, EC 4.1.3.1). Catalysed by isocitrate/methylisocitrate lyase: ICL2 (JDV02_000308), ICL1 (JDV02_002244).
5) Acetyl-CoA + Glyoxylate <=> (S)-Malate. (S)-Malate + CoA <=> Acetyl-CoA + H2O + Glyoxylate (R00472, EC 2.3.3.9). Catalysed by malate synthase: ACU9 (JDV02_009960).
6) (S)-Malate <=> Oxaloacetate. Reaction R00342 (MDH1, JDV02_002732), as in step 10 of module M00009.

[Glycine cleavage system (module M00621, complete in this genome)]
1) Glycine + Lipoylprotein <=> [Protein]-S8-aminomethyldihydrolipoyllysine + CO2 (R03425, EC 1.4.4.2). Catalysed by glycine cleavage system P protein (glycine dehydrogenase): GCV2 (JDV02_000456).
2) [Protein]-S8-aminomethyldihydrolipoyllysine + Tetrahydrofolate <=> Dihydrolipoylprotein + 5,10-Methylenetetrahydrofolate + Ammonia (R04125, EC 2.1.2.10). Catalysed by glycine cleavage system T protein (aminomethyltransferase): GCV1 (JDV02_001574).
3) Dihydrolipoylprotein => Lipoylprotein. Dihydrolipoylprotein + NAD+ <=> Lipoylprotein + NADH + H+ (R03815, EC 1.8.1.4). Catalysed by dihydrolipoyl dehydrogenase: LPD1.
4) From the substrate of step 2: Glycine + Tetrahydrofolate => Ammonia + 5,10-Methylenetetrahydrofolate. Glycine + Tetrahydrofolate + NAD+ <=> 5,10-Methylenetetrahydrofolate + Ammonia + CO2 + NADH + H+ (R01221, EC 1.4.1.27). Catalysed by glycine cleavage system P protein (glycine dehydrogenase): GCV2; dihydrolipoyl dehydrogenase: LPD1; glycine cleavage system T protein (aminomethyltransferase): GCV1; glycine cleavage system H protein: GCV3 (JDV02_005636).

[Serine biosynthesis, glycerate-3P => serine (module M00020, complete in this genome)]
1) 3-Phospho-D-glycerate => 3-Phosphonooxypyruvate. 3-Phospho-D-glycerate + NAD+ <=> 3-Phosphonooxypyruvate + NADH + H+ (R01513, EC 1.1.1.95). Catalysed by D-3-phosphoglycerate dehydrogenase / 2-oxoglutarate reductase: JDV02_004563, SER33 (JDV02_005391).
2) 3-Phosphonooxypyruvate => O-Phospho-L-serine. O-Phospho-L-serine + 2-Oxoglutarate <=> 3-Phosphonooxypyruvate + L-Glutamate (R04173, EC 2.6.1.52). Catalysed by phosphoserine aminotransferase: SER1 (JDV02_004902).
3) O-Phospho-L-serine => L-Serine. O-Phospho-L-serine + H2O <=> L-Serine + Orthophosphate (R00582, EC 3.1.3.3). Catalysed by phosphoserine phosphatase: SER2 (JDV02_000494).

[Reductive pentose phosphate cycle (Calvin cycle) (module M00165, partly present)]
1) CO2 + D-Ribulose 1,5-bisphosphate => 3-Phospho-D-glycerate. Reaction R00024. No gene is listed for this step.
2) 3-Phospho-D-glycerate <=> 3-Phospho-D-glyceroyl phosphate. Reaction R01512 (PGK1), as in step 7 of module M00001.
3) 3-Phospho-D-glyceroyl phosphate <=> D-Glyceraldehyde 3-phosphate. Reaction R01061 (GPD1_2), as in step 6 of module M00001.
4) D-Glyceraldehyde 3-phosphate <=> Glycerone phosphate. Reaction R01015 (TPI1, JDV02_002358), as in step 5 of module M00001.
5) D-Glyceraldehyde 3-phosphate + Glycerone phosphate <=> D-Fructose 1,6-bisphosphate. Reaction R01068 (FBA1), as in step 4 of module M00001.
6) D-Fructose 1,6-bisphosphate => D-Fructose 6-phosphate. Reaction R00762 (FBP1), as in step 4 of module M00344.
7) D-Fructose 6-phosphate + D-Glyceraldehyde 3-phosphate <=> D-Erythrose 4-phosphate + D-Xylulose 5-phosphate. Reaction R01067 (TKL1), as in step 8 of module M00004.
8) D-Erythrose 4-phosphate + Glycerone phosphate => Sedoheptulose 1,7-bisphosphate. Sedoheptulose 1,7-bisphosphate <=> Glycerone phosphate + D-Erythrose 4-phosphate (R01829, EC 4.1.2.13). Catalysed by fructose-bisphosphate aldolase, class II: FBA1.
9) From the product of step 7: D-Erythrose 4-phosphate + D-Fructose 6-phosphate <=> Sedoheptulose 7-phosphate + D-Glyceraldehyde 3-phosphate. Reaction R08575 (JDV02_002171, TAL1), as in step 7 of module M00004.
10) From the product of step 8: Sedoheptulose 1,7-bisphosphate => Sedoheptulose 7-phosphate. Sedoheptulose 1,7-bisphosphate + H2O <=> Sedoheptulose 7-phosphate + Orthophosphate (R01845, EC 3.1.3.37). Catalysed by sedoheptulose-bisphosphatase: JDV02_002693.
11) Sedoheptulose 7-phosphate + D-Glyceraldehyde 3-phosphate <=> D-Ribose 5-phosphate + D-Xylulose 5-phosphate. Reaction R01641 (TKL1), as in step 6 of module M00004.
12) D-Ribose 5-phosphate <=> D-Ribulose 5-phosphate. Reaction R01056 (RKI1, DERI1), as in step 5 of module M00004.
13) From the product of step 11: D-Xylulose 5-phosphate <=> D-Ribulose 5-phosphate. Reaction R01529 (RPE1), as in step 4 of module M00004.
14) D-Ribulose 5-phosphate => D-Ribulose 1,5-bisphosphate. Reaction R01523. No gene is listed for this step.

[Photorespiration (module M00532, partly present)]
1) D-Ribulose 1,5-bisphosphate => 2-Phosphoglycolate + 3-Phospho-D-glycerate. Reaction R03140. No gene is listed for this step.
2) 2-Phosphoglycolate => Glycolate. Reaction R01334. No gene is listed for this step.
3) Glycolate + Oxygen => Glyoxylate + Hydrogen peroxide. Reaction R00475. No gene is listed for this step.
4) Hydrogen peroxide => Oxygen. 2 Hydrogen peroxide <=> Oxygen + 2 H2O (R00009, EC 1.11.1.6). Catalysed by catalase: CAT3 (JDV02_000899), CAT1 (JDV02_001041), cat1 (JDV02_009749).
5) From the product of step 3: Glyoxylate + L-Glutamate => 2-Oxoglutarate + Glycine. Glycine + 2-Oxoglutarate <=> Glyoxylate + L-Glutamate (R00372, EC 2.6.1.44). Catalysed by alanine-glyoxylate transaminase / serine-glyoxylate transaminase / serine-pyruvate transaminase: JDV02_006040.
Alternative to step 5: Glyoxylate => Glycine. L-Alanine + Glyoxylate <=> Pyruvate + Glycine (R00369, EC 2.6.1.44). Catalysed by alanine-glyoxylate transaminase / serine-glyoxylate transaminase / serine-pyruvate transaminase: JDV02_006040.
6) Glycine => L-Serine. 5,10-Methylenetetrahydrofolate + Glycine + H2O <=> Tetrahydrofolate + L-Serine (R00945, EC 2.1.2.1). Catalysed by glycine hydroxymethyltransferase: CBS2 (JDV02_002141), SHM2 (JDV02_003981).
7) L-Serine + Glyoxylate <=> Hydroxypyruvate + Glycine (R00588, EC 2.6.1.45). Catalysed by alanine-glyoxylate transaminase / serine-glyoxylate transaminase / serine-pyruvate transaminase: JDV02_006040.
8) Hydroxypyruvate => D-Glycerate. Reaction R01388 or R01392. No gene is listed for this step.
9) D-Glycerate => 3-Phospho-D-glycerate. ATP + D-Glycerate <=> ADP + 3-Phospho-D-glycerate (R01514, EC 2.7.1.31). Catalysed by D-glycerate 3-kinase: JDV02_007841.
10) From the product of step 7: Glycine => Ammonia. Reaction R01221 (GCV2, LPD1, GCV1, GCV3), as in step 4 of module M00621.

[Malonate semialdehyde pathway, propanoyl-CoA => acetyl-CoA (module M00013, partly present)]
1) Propanoyl-CoA => Propenoyl-CoA. Reaction R04432 or R12356. No gene is listed for this step.
2) Propenoyl-CoA => 3-Hydroxypropionyl-CoA. 3-Hydroxypropionyl-CoA <=> Propenoyl-CoA + H2O (R03045, EC 4.2.1.17, 4.2.1.-). Catalysed by enoyl-CoA hydratase: JDV02_000878, JDV02_003185; multifunctional beta-oxidation protein: FOX2 (JDV02_007880).
3) 3-Hydroxypropionyl-CoA => 3-Hydroxypropanoate. 3-Hydroxypropanoate + CoA <=> 3-Hydroxypropionyl-CoA + H2O (R03158, EC 3.1.2.4). Catalysed by 3-hydroxyisobutyryl-CoA hydrolase: EHD3 (JDV02_005070).
4) 3-Hydroxypropanoate => 3-Oxopropanoate. 3-Hydroxypropanoate + NAD+ <=> 3-Oxopropanoate + NADH + H+ (R01608, EC 1.1.1.59). Catalysed by 3-hydroxyisobutyrate/3-hydroxypropionate dehydrogenase: JDV02_000005, JDV02_008842, JDV02_008843.
5) 3-Oxopropanoate => Acetyl-CoA. 3-Oxopropanoate + CoA + NAD+ <=> Acetyl-CoA + CO2 + NADH + H+ (R00705, EC 1.2.1.18, 1.2.1.27). Catalysed by malonate-semialdehyde dehydrogenase (acetylating) / methylmalonate-semialdehyde dehydrogenase: ALD6 (JDV02_001426). Alternatively: 3-Oxopropanoate + CoA + NADP+ <=> Acetyl-CoA + CO2 + NADPH + H+ (R00706, EC 1.2.1.18). Catalysed by malonate-semialdehyde dehydrogenase (acetylating) / methylmalonate-semialdehyde dehydrogenase: ALD6.

[C4-dicarboxylic acid cycle, NAD - malic enzyme type (module M00171, partly present)]
1) Phosphoenolpyruvate => Oxaloacetate. Reaction R00345. No gene is listed for this step.
2) Oxaloacetate <=> L-Aspartate. L-Aspartate + 2-Oxoglutarate <=> Oxaloacetate + L-Glutamate (R00355, EC 2.6.1.1). Catalysed by aspartate aminotransferase, cytoplasmic: aat2 (JDV02_007641); aspartate aminotransferase, mitochondrial: AAT1 (JDV02_005919).
3) L-Aspartate <=> Oxaloacetate. Reaction R00355 (aat2, AAT1), as in step 2 of module M00171.
4) Oxaloacetate <=> (S)-Malate. Reaction R00342 (MDH1, JDV02_002732), as in step 10 of module M00009.
5) (S)-Malate <=> Pyruvate. (S)-Malate + NAD+ <=> Pyruvate + CO2 + NADH + H+ (R00214, EC 1.1.1.38). Catalysed by malate dehydrogenase (oxaloacetate-decarboxylating): MAE1 (JDV02_009115).
6) Pyruvate <=> L-Alanine. L-Alanine + 2-Oxoglutarate <=> Pyruvate + L-Glutamate (R00258, EC 2.6.1.2). Catalysed by alanine transaminase: ALT1 (JDV02_008512).
7) L-Alanine <=> Pyruvate. Reaction R00258 (ALT1), as in step 6 of module M00171.
8) Pyruvate => Phosphoenolpyruvate. Reaction R00206. No gene is listed for this step.

[Further reactions]
Crotonoyl-CoA <=> (S)-3-Hydroxybutanoyl-CoA. (S)-3-Hydroxybutanoyl-CoA <=> Crotonoyl-CoA + H2O (R03026, EC 4.2.1.17). Catalysed by enoyl-CoA hydratase: JDV02_000878, JDV02_003185.
Acetoacetyl-CoA <=> Acetyl-CoA. 2 Acetyl-CoA <=> CoA + Acetoacetyl-CoA (R00238, EC 2.3.1.9). Catalysed by acetyl-CoA C-acetyltransferase: JDV02_007658, ERG10 (JDV02_008990).
Pyruvate => Oxaloacetate. ATP + Pyruvate + HCO3- <=> ADP + Orthophosphate + Oxaloacetate (R00344, EC 6.4.1.1). Catalysed by pyruvate carboxylase: PYC1 (JDV02_001212).
Acetate <=> Acetyl phosphate. ATP + Acetate <=> ADP + Acetyl phosphate (R00315, EC 2.7.2.1). Catalysed by acetate kinase: JDV02_001749.
Acetate => Acetyl-CoA. ATP + Acetate + CoA <=> AMP + Diphosphate + Acetyl-CoA (R00235, EC 6.2.1.1). Catalysed by acetyl-CoA synthetase: ACS2 (JDV02_006232).
Oxaloacetate => Phosphoenolpyruvate. ATP + Oxaloacetate <=> ADP + Phosphoenolpyruvate + CO2 (R00341, EC 4.1.1.49). Catalysed by phosphoenolpyruvate carboxykinase (ATP): PCK1 (JDV02_008564).
(S)-Malate <=> Pyruvate + CO2. (S)-Malate + NADP+ <=> Pyruvate + CO2 + NADPH + H+ (R00216, EC 1.1.1.40). Catalysed by malate dehydrogenase (oxaloacetate-decarboxylating)(NADP+): JDV02_005200.
O-Acetyl-L-serine + Hydrogen sulfide => L-Cysteine. O-Acetyl-L-serine + Hydrogen sulfide <=> L-Cysteine + Acetate (R00897, EC 2.5.1.47). Catalysed by cysteine synthase: CYS17 (JDV02_000875), cys12 (JDV02_009363); O-acetylhomoserine/O-acetylserine sulfhydrylase: MET15_1 (JDV02_006444).
D-Ribose 5-phosphate <=> 5-Phospho-alpha-D-ribose 1-diphosphate. ATP + D-Ribose 5-phosphate <=> AMP + 5-Phospho-alpha-D-ribose 1-diphosphate (R01049, EC 2.7.6.1). Catalysed by ribose-phosphate pyrophosphokinase: PRS4 (JDV02_004466), PRS5 (JDV02_005990), PRS1 (JDV02_006482).
2-Methylcitrate => (Z)-But-2-ene-1,2,3-tricarboxylate. 2-Methylcitrate <=> (Z)-But-2-ene-1,2,3-tricarboxylate + H2O (R04424, EC 4.2.1.79). Catalysed by 2-methylcitrate dehydratase: PDH1 (JDV02_010023).
Pyruvate => Acetyl-CoA. Pyruvate + CoA + NAD+ <=> Acetyl-CoA + CO2 + NADH + H+ (R00209, EC 1.2.1.104). Catalysed by pyruvate dehydrogenase E1 component subunit alpha: PDA1 (JDV02_007493); pyruvate dehydrogenase E1 component subunit beta: PDB1 (JDV02_008249); dihydrolipoyl dehydrogenase: LPD1; pyruvate dehydrogenase E2 component (dihydrolipoyllysine-residue acetyltransferase): LAT1 (JDV02_006520).
(S)-3-Hydroxybutanoyl-CoA <=> Acetoacetyl-CoA. (S)-3-Hydroxybutanoyl-CoA + NADP+ <=> Acetoacetyl-CoA + NADPH + H+ (R01976, EC 1.1.1.157). Catalysed by 3-hydroxybutyryl-CoA dehydrogenase: JDV02_005127.
2-Oxoglutarate => Succinyl-CoA. 2-Oxoglutarate + CoA + NAD+ <=> Succinyl-CoA + CO2 + NADH + H+ (R08549, EC 1.2.1.105). Catalysed by 2-oxoglutarate dehydrogenase E1 component: KGD1, JDV02_009508; dihydrolipoyl dehydrogenase: LPD1; 2-oxoglutarate dehydrogenase E2 component (dihydrolipoamide succinyltransferase): KGD2, JDV02_009509.
alpha-D-Glucose 6-phosphate <=> beta-D-Fructose 6-phosphate (R02740, EC 5.3.1.9). Catalysed by glucose-6-phosphate isomerase: PGI1.
L-Serine => Ammonia + Pyruvate. L-Serine <=> Pyruvate + Ammonia (R00220, EC 4.3.1.17, 4.3.1.19). Catalysed by threonine dehydratase: JDV02_006805, ILV1 (JDV02_009083); L-serine/L-threonine ammonia-lyase: CHA1_1 (JDV02_005230), CHA1_3 (JDV02_008215).
Formate => CO2. Formate + NAD+ <=> H+ + CO2 + NADH (R00519, EC 1.17.1.9). Catalysed by formate dehydrogenase: FDH1_1 (JDV02_004982).
D-Gluconic acid => 6-Phospho-D-gluconate. ATP + D-Gluconic acid <=> ADP + 6-Phospho-D-gluconate (R01737, EC 2.7.1.12). Catalysed by gluconokinase: JDV02_007108.
Formaldehyde => Formate. S-Formylglutathione + H2O <=> Formate + Glutathione (R00527, EC 3.1.2.12). Catalysed by S-formylglutathione hydrolase: JDV02_000714.
Formaldehyde => Formate. Glutathione + Formaldehyde <=> S-(Hydroxymethyl)glutathione (R06982, EC 4.4.1.22). Catalysed by S-(hydroxymethyl)glutathione synthase: JDV02_003941.
Formaldehyde => Formate. S-(Hydroxymethyl)glutathione + NAD+ <=> S-Formylglutathione + NADH + H+ (R06983, EC 1.1.1.284). Catalysed by S-(hydroxymethyl)glutathione dehydrogenase / alcohol dehydrogenase: FDH1_2 (JDV02_006696).
Methanol => Formaldehyde. Methanol + Oxygen <=> Formaldehyde + Hydrogen peroxide (R00608, EC 1.1.3.13). Catalysed by alcohol oxidase: JDV02_003482.
Formamide => Formate + Ammonia. Formamide + H2O <=> Formate + Ammonia (R00524, EC 3.5.1.49). Catalysed by formamidase: JDV02_002387.
D-Glucono-1,5-lactone => D-Gluconic acid. D-Glucono-1,5-lactone + H2O <=> D-Gluconic acid (R01519, EC 3.1.1.17). Catalysed by gluconolactonase: JDV02_007298.

[Modules complete in this genome]
Serine biosynthesis, glycerate-3P => serine (M00020)
Formaldehyde assimilation, xylulose monophosphate pathway (M00344)
Citrate cycle, first carbon oxidation, oxaloacetate => 2-oxoglutarate (M00010)
Citrate cycle, second carbon oxidation, 2-oxoglutarate => oxaloacetate (M00011)
Glyoxylate cycle (M00012)
Glycolysis, core module involving three-carbon compounds (M00002)
Pentose phosphate pathway (Pentose phosphate cycle) (M00004)
PRPP biosynthesis, ribose-5P => PRPP (M00005)
Pentose phosphate pathway, oxidative phase, glucose-6P => ribulose-5P (M00006)
Glycolysis (Embden-Meyerhof pathway), glucose => pyruvate (M00001)
Pentose phosphate pathway, non-oxidative phase, fructose-6P => ribose-5P (M00007)
Citrate cycle (TCA cycle, Krebs cycle) (M00009)
Glycine cleavage system (M00621)
Pyruvate oxidation, pyruvate => acetyl-CoA (M00307)
